One subsystem of Escherichia_30 (cgj-tang/MAMBO_MCMC_run), a genome-scale metabolic model of an organism or community that the file does not name: 10 reactions and 7 genes.
The model file names no subsystems; reactions are grouped by the subsystem or pathway that their identifiers have in BiGG, VMH, KEGG or MetaCyc, so a group may be only a fragment of its pathway.

reaction | equation | compartment | EC | gene rule | PMID
2 3 Dihydroxy 3 methylpentanoate hydro lyase | 2,3-Dihydroxy-3-methylvalerate -> H2O + 3MOP | cytosol_0 | 4.2.1.9 | kb|g.2944.peg.4304 | -
3-Isopropylmalate:NAD+ oxidoreductase | NAD + 3-Isopropylmalate <-> NADH + H+ + 2-isopropyl-3-oxosuccinate | cytosol_0 | 1.1.1.85 | kb|g.2944.peg.788 | -
2-Oxo-4-methyl-3-carboxypentanoate decarboxylation | H+ + 2-isopropyl-3-oxosuccinate -> CO2 + 4MOP | cytosol_0 | - | unknown gene | -
2 3 Dihydroxy 3 methylpentanoate NADP oxidoreductase | NADP + 2,3-Dihydroxy-3-methylvalerate <-> NADPH + H+ + (R)-3-Hydroxy-3-methyl-2-oxopentanoate | cytosol_0 | 1.1.1.86 | kb|g.2944.peg.2348 | -
(S)-2-Aceto-2-hydroxybutanoate:NADP+ oxidoreductase (isomerizing) | 2-Aceto-2-hydroxybutanoate <-> (R)-3-Hydroxy-3-methyl-2-oxopentanoate | cytosol_0 | 1.1.1.86, 5.4.99.3 | kb|g.2944.peg.2348 | -
L-Valine:pyruvate aminotransferase | Pyruvate + L-Valine <-> L-Alanine + 3-Methyl-2-oxobutanoate | cytosol_0 | 2.6.1.66 | kb|g.2944.peg.466 | -
3-Carboxy-3-hydroxy-4-methylpentanoate 3-methyl-2-oxobutanoate-lyase | H2O + Acetyl-CoA + 3-Methyl-2-oxobutanoate -> CoA + H+ + 2-Isopropylmalate | cytosol_0 | 2.3.3.13, 4.1.3.12 | kb|g.2944.peg.972 | -
2-Isopropylmalate hydro-lyase | 2-Isopropylmalate <-> H2O + 2-Isopropylmaleate | cytosol_0 | 4.2.1.33 | (kb|g.2944.peg.294) or (kb|g.2944.peg.375) | -
3-Isopropylmalate hydro-lyase | 3-Isopropylmalate <-> H2O + 2-Isopropylmaleate | cytosol_0 | 4.2.1.33 | (kb|g.2944.peg.375) and (kb|g.2944.peg.294) | -
2 3 Dihydroxy 3 methylbutanoate NADP oxidoreductase | NADP + 2,3-Dihydroxy-isovalerate <-> NADPH + H+ + 2-Oxo-3-hydroxyisovalerate | cytosol_0 | 1.1.1.86 | kb|g.2944.peg.2348 | -

Subsystem: Valine, leucine and isoleucine biosynthesis